1340842.3 (emmamglass/Bacterial_Pathogens_GENRE_Database): Fructose and mannose metabolism
Organism: Campylobacter jejuni subsp. jejuni str. RM3420
4 reactions and 6 genes.
The model file names no subsystems; reactions are grouped by the subsystem or pathway that their identifiers have in BiGG, VMH, KEGG or MetaCyc, so a group may be only a fragment of its pathway.
Identifiers like cjj:CJJ81176_0625 are KEGG genes, often of other species, which seem to stand in for this genome's matching genes.

1. D-Fructose 1-phosphate D-glyceraldehyde-3-phosphate-lyase (rxn38459_c), EC 4.1.2.13
   D-fructose-1-phosphate <-> D-Glyceraldehyde + Glycerone-phosphate  (cytosol)
   Genes: cjj:CJJ81176_0625

2. D-Allose-6-Phosphate Aldose-Ketose-Isomerase (rxn08113_c), EC 5.3.1.-
   D-Allose 6-phosphate <-> Allulose 6-phosphate  (cytosol)
   Genes: pcay:FRD00_24375 or hor:Hore_17930 or cjj:CJJ81176_0932

3. D-Mannose 6-phosphate 1,6-phosphomutase (rxn32754_c), EC 5.4.2.8
   D-Mannose1-phosphate <-> D-mannose-6-phosphate  (cytosol)
   Genes: cji:CJSA_1338

4. Mannose-1-Phosphate Guanylyltransferase (rxn33633_c), EC 2.7.7.13
   GTP + D-Mannose1-phosphate -> GDP-mannose + PPi  (cytosol)
   Genes: ful:C4N20_04100

Genes: cjj:CJJ81176_0625, pcay:FRD00_24375, hor:Hore_17930, cjj:CJJ81176_0932, cji:CJSA_1338, ful:C4N20_04100